Squalene and cholesterol synthesis in Streptococcus agalactiae CCUG 39096 A
Subsystem of AGORA2 Streptococcus agalactiae CCUG 39096 A, a genome-scale metabolic model of Streptococcus agalactiae CCUG 39096 A, version 2.01. It holds 7 reactions and 14 genes.

1. (2E,6E)-farnesyl-diphosphate diphosphate-lyase(alpha-farnesene-forming) (FDPDPL)
   Farnesyl diphosphate <-> alpha-Farnesene + Diphosphate  (cytosol)
   Genes: SAG0067_RS113595 or WP_001269905.1

2. Hydroxymethylglutaryl CoA reductase (ir) (HMGCOARxi), EC 1.1.1.88
   2 proton + Hydroxymethylglutaryl-CoA + 2 Nicotinamide adenine dinucleotide - reduced -> Coenzyme A + (R)-mevalonate + 2 Nicotinamide adenine dinucleotide  (cytosol)
   Genes: SAG0067_RS113905

3. Mevalonate Kinase (ATP) Cytosol (MEVK1c)
   ATP + (R)-mevalonate -> (R)-5-phosphonatomevalonate(3-) + ADP + proton  (cytosol)
   Genes: (WP_000659719.1 or SAG0067_RS113860) or (WP_000164273.1 or SAG0067_RS112400)

4. Phosphomevalonate Kinase, Cytosol (PMEVKc)
   (R)-5-phosphonatomevalonate(3-) + ATP -> (R)-5-Diphosphomevalonate + ADP  (cytosol)
   Genes: SAG0067_RS113870 or WP_000241520.1

5. Diphosphomevalonate Decarboxylase, Cytosol (DPMVDc)
   (R)-5-Diphosphomevalonate + ATP -> ADP + Carbon dioxide + Isopentenyl diphosphate + hydrogenphosphate  (cytosol)
   Genes: WP_000348826.1 or SAG0067_RS113865

6. Isopentenyl-Diphosphate D-Isomerase (IPDDI), EC 5.3.3.2
   Isopentenyl diphosphate <-> Dimethylallyl diphosphate  (cytosol)
   Genes: SAG0067_RS113875

7. Hydroxymethylglutaryl CoA synthase (HMGCOAS), EC 2.3.3.10
   Coenzyme A + proton + Hydroxymethylglutaryl-CoA <-> Acetoacetyl-CoA + Acetyl-CoA + Water  (cytosol)
   Genes: SAG0067_RS113910 or WP_001244949.1

Genes: WP_000348826.1, SAG0067_RS113865, SAG0067_RS113595, WP_001269905.1, SAG0067_RS113905, SAG0067_RS113910, WP_001244949.1, SAG0067_RS113875, WP_000659719.1, SAG0067_RS113860, WP_000164273.1, SAG0067_RS112400, SAG0067_RS113870, WP_000241520.1